Gut microbiome atlas model msp_0649: Nitrotoluene degradation
Organism: Acidaminococcus sp. Marseille-P4266 (metagenomic species pangenome msp_0649)
3 reactions.
The model file names no subsystems; reactions are grouped by the subsystem or pathway that their identifiers have in BiGG, VMH, KEGG or MetaCyc, so a group may be only a fragment of its pathway.

1. rxn07804, EC 1.-.-.-
   2 NADPH + 2 H+ + Trinitrotoluene => H2O + 2 NADP + 4-Hydroxylamino-2,6-dinitrotoluene  (cytosol)

2. rxn07807, EC 1.-.-.-
   2 NADH + 2 H+ + Trinitrotoluene => H2O + 2 NAD + 4-Hydroxylamino-2,6-dinitrotoluene  (cytosol)

3. rxn07832, EC 1.-.-.-
   2 NADH + 2 H+ + Trinitrotoluene <=> H2O + 2 NAD + 2-Hydroxylamino-4,6-dinitrotoluene  (cytosol)